D-Glutamine and D-glutamate metabolism in [Acidaminococcus] sp. CAG:917 (metagenomic species pangenome msp_1286)
Subsystem of Gut microbiome atlas model msp_1286, a genome-scale metabolic model of [Acidaminococcus] sp. CAG:917 (metagenomic species pangenome msp_1286). It holds 3 reactions.
The model file names no subsystems; reactions are grouped by the subsystem or pathway that their identifiers have in BiGG, VMH, KEGG or MetaCyc, so a group may be only a fragment of its pathway.

reaction | equation | compartment | EC | gene rule | PMID
rxn00193: L-Glutamate racemase | L-Glutamate ⇌ D-Glutamate | cytosol | 5.1.1.3 | - | -
rxn02008: UDP-N-acetylmuramoyl-L-alanine:D-glutamate ligase(ADP-forming) | ATP + D-Glutamate + UDP-N-acetylmuramoyl-L-alanine → ADP + Phosphate + H+ + UDP-N-acetylmuramoyl-L-alanyl-D-glutamate | cytosol | 6.3.2.9 | - | -
rxn02286: UDP-N-acetylmuramate:L-alanine ligase (ADP-forming) | ATP + L-Alanine + UDP-MurNAc → ADP + Phosphate + H+ + UDP-N-acetylmuramoyl-L-alanine | cytosol | 6.3.2.8 | - | -